Metabolic pathways - Candidatus Nanopelagicus abundans
KEGG pathway nab01100
Organism: Candidatus Nanopelagicus abundans (Prokaryotes > Bacteria > Actinomycetota > Nanopelagicus)
Genes are placed on KEGG's reference pathway by orthology. The organism may not use every step.
Only part of this genome's gene assignments is listed here.
Class: Pathway map

[Citrate cycle, first carbon oxidation, oxaloacetate => 2-oxoglutarate (module M00010, complete in this genome)]
1. Oxaloacetate + Acetyl-CoA <=> Citrate. Reaction R00351.
2. Citrate <=> Isocitrate. Reaction R01325 then R01900 or R01324.
3. Isocitrate <=> 2-Oxoglutarate. Isocitrate + NADP+ <=> Oxalosuccinate + NADPH + H+ (R01899, EC 1.1.1.42). Catalysed by isocitrate dehydrogenase: B1sIIB91_00850. Then: Oxalosuccinate <=> 2-Oxoglutarate + CO2 (R00268, EC 1.1.1.42). Catalysed by isocitrate dehydrogenase: B1sIIB91_00850. Alternatively: Isocitrate + NADP+ <=> 2-Oxoglutarate + CO2 + NADPH + H+ (R00267, EC 1.1.1.42). Catalysed by isocitrate dehydrogenase: B1sIIB91_00850.

[Coenzyme A biosynthesis, pantothenate => CoA (module M00120, complete in this genome)]
1. Pantothenate <=> D-4'-Phosphopantothenate. Reaction R03018.
2. D-4'-Phosphopantothenate <=> (R)-4'-Phosphopantothenoyl-L-cysteine. CTP + D-4'-Phosphopantothenate + L-Cysteine <=> CMP + Diphosphate + (R)-4'-Phosphopantothenoyl-L-cysteine (R04231, EC 6.3.2.5). Catalysed by phosphopantothenoylcysteine decarboxylase / phosphopantothenate---cysteine ligase: B1sIIB91_02865.
3. (R)-4'-Phosphopantothenoyl-L-cysteine <=> Pantetheine 4'-phosphate. (R)-4'-Phosphopantothenoyl-L-cysteine <=> Pantetheine 4'-phosphate + CO2 (R03269, EC 4.1.1.36). Catalysed by phosphopantothenoylcysteine decarboxylase / phosphopantothenate---cysteine ligase: B1sIIB91_02865.
4. Pantetheine 4'-phosphate <=> Dephospho-CoA. ATP + Pantetheine 4'-phosphate <=> Diphosphate + Dephospho-CoA (R03035, EC 2.7.7.3). Catalysed by pantetheine-phosphate adenylyltransferase: B1sIIB91_03775.
5. Dephospho-CoA <=> CoA. Reaction R00130.

[Leucine biosynthesis, 2-oxoisovalerate => 2-oxoisocaproate (module M00432, complete in this genome)]
1. 3-Methyl-2-oxobutanoic acid + Acetyl-CoA <=> alpha-Isopropylmalate. alpha-Isopropylmalate + CoA <=> Acetyl-CoA + 3-Methyl-2-oxobutanoic acid + H2O (R01213, EC 2.3.3.13). Catalysed by 2-isopropylmalate synthase: B1sIIB91_01545.
2. alpha-Isopropylmalate => (2R,3S)-3-Isopropylmalate. alpha-Isopropylmalate <=> 2-Isopropylmaleate + H2O (R03968, EC 4.2.1.33). Catalysed by 3-isopropylmalate/(R)-2-methylmalate dehydratase small subunit: B1sIIB91_03835. Then: (2R,3S)-3-Isopropylmalate <=> 2-Isopropylmaleate + H2O (R04001, EC 4.2.1.33). Catalysed by 3-isopropylmalate/(R)-2-methylmalate dehydratase small subunit: B1sIIB91_03835.
3. (2R,3S)-3-Isopropylmalate <=> 4-Methyl-2-oxopentanoate. Reaction R04426 then R01652.

[Lipoic acid biosynthesis, plants and bacteria, octanoyl-ACP => dihydrolipoyl-E2/H (module M00881, complete in this genome)]
1. Octanoyl-[acp] <=> [Lipoyl-carrier protein E2]-N6-octanoyl-L-lysine. Octanoyl-[acp] + Lipoyl-carrier protein E2 <=> [Lipoyl-carrier protein E2]-N6-octanoyl-L-lysine + Acyl-carrier protein (R12427, EC 2.3.1.181). Catalysed by lipoyl(octanoyl) transferase: B1sIIB91_02430.
2. [Lipoyl-carrier protein E2]-N6-octanoyl-L-lysine <=> Enzyme N6-(dihydrolipoyl)lysine. Reaction R12423.
3. From the substrate of step 1: Octanoyl-[acp] <=> [Glycine cleavage system H]-N6-octanoyl-L-lysine. Octanoyl-[acp] + Glycine cleavage system H <=> [Glycine cleavage system H]-N6-octanoyl-L-lysine + Acyl-carrier protein (R12428, EC 2.3.1.181). Catalysed by lipoyl(octanoyl) transferase: B1sIIB91_02430.
4. [Glycine cleavage system H]-N6-octanoyl-L-lysine <=> Dihydrolipoylprotein. Reaction R12424.

[GDP-Man biosynthesis, Fru-6P => GDP-Man (module M01000, complete in this genome)]
1. D-Fructose 6-phosphate <=> D-Mannose 6-phosphate. Reaction R00772.
2. D-Mannose 6-phosphate <=> D-Mannose 1-phosphate (R01818, EC 5.4.2.8). Catalysed by phosphomannomutase: B1sIIB91_00920.
3. D-Mannose 1-phosphate <=> GDP-mannose. GTP + D-Mannose 1-phosphate <=> Diphosphate + GDP-mannose (R00885, EC 2.7.7.13). Catalysed by mannose-1-phosphate guanylyltransferase: B1sIIB91_01070.

[Glycine cleavage system (module M00621, partly present)]
1. Glycine + Lipoylprotein <=> [Protein]-S8-aminomethyldihydrolipoyllysine + CO2 (R03425, EC 1.4.4.2). Catalysed by glycine cleavage system P protein (glycine dehydrogenase): B1sIIB91_03045.
2. [Protein]-S8-aminomethyldihydrolipoyllysine + Tetrahydrofolate <=> Dihydrolipoylprotein + 5,10-Methylenetetrahydrofolate + Ammonia. Reaction R04125.
3. Dihydrolipoylprotein <=> Lipoylprotein. Dihydrolipoylprotein + NAD+ <=> Lipoylprotein + NADH + H+ (R03815, EC 1.8.1.4). Catalysed by dihydrolipoyl dehydrogenase: B1sIIB91_02455.
4. From the substrate of step 2: Glycine + Tetrahydrofolate <=> Ammonia + 5,10-Methylenetetrahydrofolate. Glycine + Tetrahydrofolate + NAD+ <=> 5,10-Methylenetetrahydrofolate + Ammonia + CO2 + NADH + H+ (R01221, EC 1.4.1.27). Catalysed by glycine cleavage system P protein (glycine dehydrogenase): B1sIIB91_03045; dihydrolipoyl dehydrogenase: B1sIIB91_02455; glycine cleavage system H protein: B1sIIB91_03070.

[Further reactions]
* 3-Oxopalmitoyl-CoA <=> Tetradecanoyl-CoA + Acetyl-CoA. Tetradecanoyl-CoA + Acetyl-CoA <=> CoA + 3-Oxopalmitoyl-CoA (R03991, EC 2.3.1.16). Catalysed by acetyl-CoA acyltransferase: B1sIIB91_02295.
* 3-Oxotetradecanoyl-CoA <=> Lauroyl-CoA + Acetyl-CoA. Lauroyl-CoA + Acetyl-CoA <=> CoA + 3-Oxotetradecanoyl-CoA (R03858, EC 2.3.1.16). Catalysed by acetyl-CoA acyltransferase: B1sIIB91_02295.
* 3-Oxododecanoyl-CoA <=> Decanoyl-CoA + Acetyl-CoA. Decanoyl-CoA + Acetyl-CoA <=> CoA + 3-Oxododecanoyl-CoA (R04742, EC 2.3.1.16). Catalysed by acetyl-CoA acyltransferase: B1sIIB91_02295.
* 3-Oxodecanoyl-CoA <=> Octanoyl-CoA + Acetyl-CoA. Octanoyl-CoA + Acetyl-CoA <=> CoA + 3-Oxodecanoyl-CoA (R03778, EC 2.3.1.16). Catalysed by acetyl-CoA acyltransferase: B1sIIB91_02295.
* 3-Oxooctanoyl-CoA <=> Hexanoyl-CoA + Acetyl-CoA. Hexanoyl-CoA + Acetyl-CoA <=> CoA + 3-Oxooctanoyl-CoA (R04747, EC 2.3.1.16). Catalysed by acetyl-CoA acyltransferase: B1sIIB91_02295.
* 3-Oxohexanoyl-CoA <=> Butanoyl-CoA + Acetyl-CoA. Acetyl-CoA + Butanoyl-CoA <=> CoA + 3-Oxohexanoyl-CoA (R01177, EC 2.3.1.16). Catalysed by acetyl-CoA acyltransferase: B1sIIB91_02295.
* Acetoacetyl-CoA <=> Acetyl-CoA. 2 Acetyl-CoA <=> CoA + Acetoacetyl-CoA (R00238, EC 2.3.1.16). Catalysed by acetyl-CoA acyltransferase: B1sIIB91_02295.
* 3-Oxo-OPC8-CoA <=> OPC6-CoA. OPC6-CoA + Acetyl-CoA <=> CoA + 3-Oxo-OPC8-CoA (R07891, EC 2.3.1.16). Catalysed by acetyl-CoA acyltransferase: B1sIIB91_02295.
* 3-Oxo-OPC6-CoA <=> OPC4-CoA. OPC4-CoA + Acetyl-CoA <=> CoA + 3-Oxo-OPC6-CoA (R07895, EC 2.3.1.16). Catalysed by acetyl-CoA acyltransferase: B1sIIB91_02295.
* 3-Oxo-OPC4-CoA <=> (+)-7-Isojasmonic acid CoA. (+)-7-Isojasmonic acid CoA + Acetyl-CoA <=> CoA + 3-Oxo-OPC4-CoA (R07899, EC 2.3.1.16). Catalysed by acetyl-CoA acyltransferase: B1sIIB91_02295.
* Oxaloacetate <=> (S)-Malate. (S)-Malate + NAD+ <=> Oxaloacetate + NADH + H+ (R00342, EC 1.1.1.37). Catalysed by malate dehydrogenase: B1sIIB91_00845.
* Succinate <=> Succinyl-CoA. ATP + Succinate + CoA <=> ADP + Orthophosphate + Succinyl-CoA (R00405, EC 6.2.1.5). Catalysed by succinyl-CoA synthetase alpha subunit: B1sIIB91_00825.
* 2-Oxoglutarate <=> L-Glutamate. L-Glutamate + NADP+ + H2O <=> 2-Oxoglutarate + Ammonia + NADPH + H+ (R00248, EC 1.4.1.13). Catalysed by glutamate synthase (NADPH) small chain: gltD (B1sIIB91_03400).
* 3-Phospho-D-glyceroyl phosphate <=> D-Glyceraldehyde 3-phosphate. D-Glyceraldehyde 3-phosphate + Orthophosphate + NAD+ <=> 3-Phospho-D-glyceroyl phosphate + NADH + H+ (R01061, EC 1.2.1.12). Catalysed by glyceraldehyde 3-phosphate dehydrogenase (phosphorylating): B1sIIB91_03305.
* GTP <=> Formamidopyrimidine nucleoside triphosphate. GTP + H2O <=> Formamidopyrimidine nucleoside triphosphate (R00428, EC 3.5.4.16). Catalysed by GTP cyclohydrolase IA: B1sIIB91_00180.
* Formamidopyrimidine nucleoside triphosphate <=> 2,5-Diaminopyrimidine nucleoside triphosphate. Formamidopyrimidine nucleoside triphosphate + H2O <=> 2,5-Diaminopyrimidine nucleoside triphosphate + Formate (R05046, EC 3.5.4.16). Catalysed by GTP cyclohydrolase IA: B1sIIB91_00180.
* 2,5-Diaminopyrimidine nucleoside triphosphate <=> 2,5-Diamino-6-(5'-triphosphoryl-3',4'-trihydroxy-2'-oxopentyl)-amino-4-oxopyrimidine (R05048, EC 3.5.4.16). Catalysed by GTP cyclohydrolase IA: B1sIIB91_00180.
* 2,5-Diamino-6-(5'-triphosphoryl-3',4'-trihydroxy-2'-oxopentyl)-amino-4-oxopyrimidine <=> 7,8-Dihydroneopterin 3'-triphosphate. 7,8-Dihydroneopterin 3'-triphosphate + H2O <=> 2,5-Diamino-6-(5'-triphosphoryl-3',4'-trihydroxy-2'-oxopentyl)-amino-4-oxopyrimidine (R04639, EC 3.5.4.16). Catalysed by GTP cyclohydrolase IA: B1sIIB91_00180.
* 7,8-Dihydroneopterin <=> 6-(Hydroxymethyl)-7,8-dihydropterin. 7,8-Dihydroneopterin <=> Glycolaldehyde + 6-(Hydroxymethyl)-7,8-dihydropterin (R03504, EC 4.1.2.25). Catalysed by 7,8-dihydroneopterin aldolase/epimerase/oxygenase: B1sIIB91_00190.
* Aminoimidazole ribotide <=> 5-Carboxyamino-1-(5-phospho-D-ribosyl)imidazole. ATP + Aminoimidazole ribotide + HCO3- <=> ADP + Orthophosphate + 5-Carboxyamino-1-(5-phospho-D-ribosyl)imidazole (R07404, EC 6.3.4.18). Catalysed by 5-(carboxyamino)imidazole ribonucleotide synthase: B1sIIB91_00935.
* alpha-D-Glucose 6-phosphate <=> D-Fructose 6-phosphate (R13199, EC 5.3.1.9). Catalysed by glucose-6-phosphate isomerase: B1sIIB91_03280.
* D-Fructose 6-phosphate <=> D-Fructose 1,6-bisphosphate. ATP + D-Fructose 6-phosphate <=> ADP + D-Fructose 1,6-bisphosphate (R00756, EC 2.7.1.11). Catalysed by 6-phosphofructokinase 2: B1sIIB91_02110.
* 3-Phospho-D-glycerate <=> 2-Phospho-D-glycerate. 2-Phospho-D-glycerate <=> 3-Phospho-D-glycerate (R01518, EC 5.4.2.11). Catalysed by 2,3-bisphosphoglycerate-dependent phosphoglycerate mutase: B1sIIB91_05350.
* 2-Phospho-D-glycerate <=> Phosphoenolpyruvate. 2-Phospho-D-glycerate <=> Phosphoenolpyruvate + H2O (R00658, EC 4.2.1.11). Catalysed by enolase 1/2/3: B1sIIB91_05045.
* 5-Aminopentanoate <=> 5-Oxopentanoate. 5-Aminopentanoate + 2-Oxoglutarate <=> 5-Oxopentanoate + L-Glutamate (R02274, EC 2.6.1.48). Catalysed by 4-aminobutyrate aminotransferase / (S)-3-amino-2-methylpropionate transaminase / 5-aminovalerate transaminase: B1sIIB91_04105.
* Glycine <=> L-Serine. 5,10-Methylenetetrahydrofolate + Glycine + H2O <=> Tetrahydrofolate + L-Serine (R00945, EC 2.1.2.1). Catalysed by glycine hydroxymethyltransferase: B1sIIB91_04630.
* alpha-D-Glucose 6-phosphate <=> beta-D-Glucose 6-phosphate (R02739, EC 5.3.1.9). Catalysed by glucose-6-phosphate isomerase: B1sIIB91_03280.
* GTP <=> 2,5-Diamino-6-(5-phospho-D-ribosylamino)pyrimidin-4(3H)-one. GTP + 4 H2O <=> Formate + 2,5-Diamino-6-(5-phospho-D-ribosylamino)pyrimidin-4(3H)-one + 2 Orthophosphate (R00425, EC 3.5.4.25). Catalysed by 3,4-dihydroxy 2-butanone 4-phosphate synthase / GTP cyclohydrolase II: B1sIIB91_04775.
* D-Ribulose 5-phosphate <=> L-3,4-Dihydroxybutan-2-one 4-phosphate. D-Ribulose 5-phosphate <=> L-3,4-Dihydroxybutan-2-one 4-phosphate + Formate (R07281, EC 4.1.99.12). Catalysed by 3,4-dihydroxy 2-butanone 4-phosphate synthase / GTP cyclohydrolase II: B1sIIB91_04775.
* Riboflavin <=> FMN. ATP + Riboflavin <=> ADP + FMN (R00549, EC 2.7.1.26). Catalysed by riboflavin kinase / FMN adenylyltransferase: B1sIIB91_04045.
* FMN <=> FAD. ATP + FMN <=> Diphosphate + FAD (R00161, EC 2.7.7.2). Catalysed by riboflavin kinase / FMN adenylyltransferase: B1sIIB91_04045.
* Demethylmenaquinol <=> Menaquinol. Demethylmenaquinol + S-Adenosyl-L-methionine <=> Menaquinol + S-Adenosyl-L-homocysteine (R09736, EC 2.1.1.163). Catalysed by demethylmenaquinone methyltransferase / 2-methoxy-6-polyprenyl-1,4-benzoquinol methylase: B1sIIB91_00350.
* 2-Methoxy-6-all-trans-polyprenyl-1,4-benzoquinol <=> 5-Methoxy-2-methyl-3-(all-trans-polyprenyl)benzene-1,4-diol. S-Adenosyl-L-methionine + 2-Methoxy-6-all-trans-polyprenyl-1,4-benzoquinol <=> S-Adenosyl-L-homocysteine + 5-Methoxy-2-methyl-3-(all-trans-polyprenyl)benzene-1,4-diol (R09737, EC 2.1.1.201). Catalysed by demethylmenaquinone methyltransferase / 2-methoxy-6-polyprenyl-1,4-benzoquinol methylase: B1sIIB91_00350.
* LL-2,6-Diaminoheptanedioate <=> meso-2,6-Diaminoheptanedioate (R02735, EC 5.1.1.7). Catalysed by diaminopimelate epimerase: B1sIIB91_03930.
* 2,3,4,5-Tetrahydrodipicolinate <=> N-Succinyl-2-L-amino-6-oxoheptanedioate. Succinyl-CoA + 2,3,4,5-Tetrahydrodipicolinate + H2O <=> CoA + N-Succinyl-2-L-amino-6-oxoheptanedioate (R04365, EC 2.3.1.117). Catalysed by 2,3,4,5-tetrahydropyridine-2,6-dicarboxylate N-succinyltransferase: B1sIIB91_00960.
* L-Aspartate 4-semialdehyde <=> L-Homoserine. L-Homoserine + NAD+ <=> L-Aspartate 4-semialdehyde + NADH + H+ (R01773, EC 1.1.1.3). Catalysed by homoserine dehydrogenase: B1sIIB91_04670.
* L-Aspartate 4-semialdehyde <=> L-Homoserine. L-Homoserine + NADP+ <=> L-Aspartate 4-semialdehyde + NADPH + H+ (R01775, EC 1.1.1.3). Catalysed by homoserine dehydrogenase: B1sIIB91_04670.
* L-Homoserine <=> O-Phospho-L-homoserine. ATP + L-Homoserine <=> ADP + O-Phospho-L-homoserine (R01771, EC 2.7.1.39). Catalysed by homoserine kinase: B1sIIB91_04660.
* 3-Oxoadipyl-CoA <=> Succinyl-CoA. Succinyl-CoA + Acetyl-CoA <=> CoA + 3-Oxoadipyl-CoA (R00829, EC 2.3.1.16). Catalysed by acetyl-CoA acyltransferase: B1sIIB91_02295.
* L-Tryptophan <=> L-Formylkynurenine. L-Tryptophan + Oxygen <=> L-Formylkynurenine (R00678, EC 1.13.11.11). Catalysed by tryptophan 2,3-dioxygenase: B1sIIB91_02575.
* Quinolinate <=> Nicotinate D-ribonucleotide. Nicotinate D-ribonucleotide + Diphosphate + CO2 <=> Quinolinate + 5-Phospho-alpha-D-ribose 1-diphosphate (R03348, EC 2.4.2.19). Catalysed by nicotinate-nucleotide pyrophosphorylase (carboxylating): B1sIIB91_00210.
* Enzyme N6-(dihydrolipoyl)lysine <=> Enzyme N6-(lipoyl)lysine. Enzyme N6-(dihydrolipoyl)lysine + NAD+ <=> Enzyme N6-(lipoyl)lysine + NADH + H+ (R07618, EC 1.8.1.4). Catalysed by dihydrolipoyl dehydrogenase: B1sIIB91_02455.
* 4-(Cytidine 5'-diphospho)-2-C-methyl-D-erythritol <=> 2-Phospho-4-(cytidine 5'-diphospho)-2-C-methyl-D-erythritol. 4-(Cytidine 5'-diphospho)-2-C-methyl-D-erythritol + ATP <=> 2-Phospho-4-(cytidine 5'-diphospho)-2-C-methyl-D-erythritol + ADP (R05634, EC 2.7.1.148). Catalysed by 4-diphosphocytidyl-2-C-methyl-D-erythritol kinase: B1sIIB91_05100.
* N-Acetyl-L-glutamate <=> N-Acetyl-L-glutamate 5-phosphate. ATP + N-Acetyl-L-glutamate <=> ADP + N-Acetyl-L-glutamate 5-phosphate (R02649, EC 2.7.2.8). Catalysed by acetylglutamate kinase: B1sIIB91_03175.
* 5-O-(1-Carboxyvinyl)-3-phosphoshikimate <=> Chorismate. 5-O-(1-Carboxyvinyl)-3-phosphoshikimate <=> Chorismate + Orthophosphate (R01714, EC 4.2.3.5). Catalysed by chorismate synthase: B1sIIB91_02780.
* Orotidine 5'-phosphate <=> UMP. Orotidine 5'-phosphate <=> UMP + CO2 (R00965, EC 4.1.1.23). Catalysed by orotidine-5'-phosphate decarboxylase: B1sIIB91_02850.
* Ammonia <=> L-Glutamine. ATP + L-Glutamate + Ammonia <=> ADP + Orthophosphate + L-Glutamine (R00253, EC 6.3.1.2). Catalysed by glutamine synthetase: B1sIIB91_02410.
* (2R)-3-Sulfolactate <=> 3-Sulfopyruvate. (2R)-3-Sulfolactate + NAD+ <=> 3-Sulfopyruvate + NADH + H+ (R07136, EC 1.1.1.37). Catalysed by malate dehydrogenase: B1sIIB91_00845.
* Decaprenol phosphate + UDP-N-acetyl-D-glucosamine <=> GlcNAc-pyrophosphoryldecaprenol. UDP-N-acetyl-D-glucosamine + Decaprenol phosphate <=> UMP + GlcNAc-pyrophosphoryldecaprenol (R12075, EC 2.7.8.35). Catalysed by UDP-GlcNAc:undecaprenyl-phosphate/decaprenyl-phosphate GlcNAc-1-phosphate transferase: B1sIIB91_05445.
* S-Adenosyl-L-homocysteine <=> L-Homocysteine. S-Adenosyl-L-homocysteine + H2O <=> Adenosine + L-Homocysteine (R00192, EC 3.13.2.1). Catalysed by adenosylhomocysteinase: B1sIIB91_01100.
* L-Glutamate <=> L-Glutamyl 5-phosphate. ATP + L-Glutamate <=> ADP + L-Glutamyl 5-phosphate (R00239, EC 2.7.2.11). Catalysed by glutamate 5-kinase: B1sIIB91_04250.
* (R)-2-Methylmalate <=> 2-Methylmaleate. (R)-2-Methylmalate <=> 2-Methylmaleate + H2O (R03896, EC 4.2.1.35). Catalysed by 3-isopropylmalate/(R)-2-methylmalate dehydratase small subunit: B1sIIB91_03835.
* 2-Methylmaleate <=> D-erythro-3-Methylmalate. 2-Methylmaleate + H2O <=> D-erythro-3-Methylmalate (R03898, EC 4.2.1.35). Catalysed by 3-isopropylmalate/(R)-2-methylmalate dehydratase small subunit: B1sIIB91_03835.
* D-Galactose <=> alpha-D-Galactose (R10619, EC 5.1.3.3). Catalysed by aldose 1-epimerase: B1sIIB91_05405.
* dTDP-4-oxo-6-deoxy-D-glucose <=> dTDP-4-dehydro-beta-L-rhamnose (R06514, EC 5.1.3.13). Catalysed by dTDP-4-dehydrorhamnose 3,5-epimerase: B1sIIB91_05520.
* O-Phospho-L-serine <=> L-Serine. O-Phospho-L-serine + H2O <=> L-Serine + Orthophosphate (R00582, EC 3.1.3.3). Catalysed by phosphoserine phosphatase: B1sIIB91_02900.
* Chorismate <=> Prephenate (R01715, EC 5.4.99.5). Catalysed by chorismate mutase: B1sIIB91_03090.
* 4-Aminobutanoate <=> Succinate semialdehyde. 4-Aminobutanoate + 2-Oxoglutarate <=> Succinate semialdehyde + L-Glutamate (R01648, EC 2.6.1.19). Catalysed by 4-aminobutyrate aminotransferase / (S)-3-amino-2-methylpropionate transaminase / 5-aminovalerate transaminase: B1sIIB91_04105.
* Ubiquinone + NADH + H+ => Ubiquinol + NAD+. Ubiquinone + NADH + H+ + 4 H+ <=> Ubiquinol + NAD+ + 4 H+ (R11945, EC 7.1.1.2). Catalysed by NADH-quinone oxidoreductase subunit D: B1sIIB91_00370.
* D-Ribose 5-phosphate + D-Glyceraldehyde 3-phosphate + L-Glutamine <=> Pyridoxal phosphate. D-Ribose 5-phosphate + D-Glyceraldehyde 3-phosphate + L-Glutamine <=> Pyridoxal phosphate + L-Glutamate + 3 H2O + Orthophosphate (R10089, EC 4.3.3.6). Catalysed by pyridoxal 5'-phosphate synthase pdxS subunit: B1sIIB91_02685.
* 2-Oxoadipate <=> Glutaryl-CoA. 2-Oxoadipate + CoA + NAD+ <=> Glutaryl-CoA + CO2 + NADH + H+ (R01933, EC 1.2.1.-). Catalysed by dihydrolipoyl dehydrogenase: B1sIIB91_02455.
* 3-Oxopropanoate <=> beta-Alanine. beta-Alanine + 2-Oxoglutarate <=> 3-Oxopropanoate + L-Glutamate (R00908, EC 2.6.1.19, 2.6.1.55). Catalysed by 4-aminobutyrate aminotransferase / (S)-3-amino-2-methylpropionate transaminase / 5-aminovalerate transaminase: B1sIIB91_04105; taurine---2-oxoglutarate transaminase: B1sIIB91_01190.
* Propanoyl-CoA <=> 2-Methylacetoacetyl-CoA. Propanoyl-CoA + Acetyl-CoA <=> CoA + 2-Methylacetoacetyl-CoA (R00927, EC 2.3.1.16). Catalysed by acetyl-CoA acyltransferase: B1sIIB91_02295.
* L-Glutamate <=> D-Glutamate (R00260, EC 5.1.1.3). Catalysed by glutamate racemase: B1sIIB91_04715.
* 2-Oxoglutarate <=> L-Glutamate. 2 L-Glutamate + NADP+ <=> L-Glutamine + 2-Oxoglutarate + NADPH + H+ (R00114, EC 1.4.1.13). Catalysed by glutamate synthase (NADPH) small chain: gltD.
* Pyruvate <=> Acetyl-CoA. Pyruvate + CoA + NAD+ <=> Acetyl-CoA + CO2 + NADH + H+ (R00209, EC 1.2.1.104). Catalysed by dihydrolipoyl dehydrogenase: B1sIIB91_02455.
* Taurine <=> Sulfoacetaldehyde. Taurine + 2-Oxoglutarate <=> Sulfoacetaldehyde + L-Glutamate (R01684, EC 2.6.1.55). Catalysed by taurine---2-oxoglutarate transaminase: B1sIIB91_01190.
* 2-Oxoglutarate <=> Succinyl-CoA. 2-Oxoglutarate + CoA + NAD+ <=> Succinyl-CoA + CO2 + NADH + H+ (R08549, EC 1.2.1.105). Catalysed by dihydrolipoyl dehydrogenase: B1sIIB91_02455; multifunctional 2-oxoglutarate metabolism enzyme: kgd (B1sIIB91_04805).
* (S)-Methylmalonate semialdehyde <=> L-3-Aminoisobutanoate. L-3-Aminoisobutanoate + 2-Oxoglutarate <=> (S)-Methylmalonate semialdehyde + L-Glutamate (R04188, EC 2.6.1.22). Catalysed by 4-aminobutyrate aminotransferase / (S)-3-amino-2-methylpropionate transaminase / 5-aminovalerate transaminase: B1sIIB91_04105.
* Itaconate <=> Itaconyl-CoA. ATP + Itaconate + CoA <=> ADP + Orthophosphate + Itaconyl-CoA (R02404, EC 6.2.1.5). Catalysed by succinyl-CoA synthetase alpha subunit: B1sIIB91_00825.
* Tetrahydrofolate <=> 10-Formyltetrahydrofolate. L-Methionyl-tRNA + 10-Formyltetrahydrofolate <=> Tetrahydrofolate + N-Formylmethionyl-tRNA (R03940, EC 2.1.2.9). Catalysed by methionyl-tRNA formyltransferase: B1sIIB91_02885.
* alpha-D-Glucose <=> beta-D-Glucose (R01602, EC 5.1.3.3). Catalysed by aldose 1-epimerase: B1sIIB91_05405.
* L-Serine <=> 5,10-Methylenetetrahydromethanopterin. L-Serine + 5,6,7,8-Tetrahydromethanopterin <=> 5,10-Methylenetetrahydromethanopterin + Glycine + H2O (R09099, EC 2.1.2.1). Catalysed by glycine hydroxymethyltransferase: B1sIIB91_04630.
* myo-Inositol <=> 2,4,6/3,5-Pentahydroxycyclohexanone. myo-Inositol + NAD+ <=> 2,4,6/3,5-Pentahydroxycyclohexanone + NADH + H+ (R01183, EC 1.1.1.18). Catalysed by myo-inositol 2-dehydrogenase / D-chiro-inositol 1-dehydrogenase: B1sIIB91_01405.
* 2,4,6/3,5-Pentahydroxycyclohexanone <=> 3D-3,5/4-Trihydroxycyclohexane-1,2-dione. 2,4,6/3,5-Pentahydroxycyclohexanone <=> 3D-3,5/4-Trihydroxycyclohexane-1,2-dione + H2O (R02782, EC 4.2.1.44). Catalysed by inosose dehydratase: B1sIIB91_01415.
* 3D-3,5/4-Trihydroxycyclohexane-1,2-dione <=> 5-Deoxy-D-glucuronate. 3D-3,5/4-Trihydroxycyclohexane-1,2-dione + H2O <=> 5-Deoxy-D-glucuronate (R08603, EC 3.7.1.22). Catalysed by 3D-(3,5/4)-trihydroxycyclohexane-1,2-dione acylhydrolase (decyclizing): B1sIIB91_01410.
* Phosphatidyl-myo-inositol monomannoside <=> Triacylated phosphatidyl-myo-inositol monomannoside. Acyl-CoA + Phosphatidyl-myo-inositol monomannoside <=> CoA + Triacylated phosphatidyl-myo-inositol monomannoside (R12039, EC 2.3.1.265). Catalysed by phosphatidylinositol dimannoside acyltransferase: B1sIIB91_02665.
* Phosphatidyl-myo-inositol dimannoside <=> Triacylated phosphatidyl-myo-inositol dimannoside. Acyl-CoA + Phosphatidyl-myo-inositol dimannoside <=> CoA + Triacylated phosphatidyl-myo-inositol dimannoside (R12042, EC 2.3.1.265). Catalysed by phosphatidylinositol dimannoside acyltransferase: B1sIIB91_02665.
* 2-Polyprenyl-6-methoxy-1,4-benzoquinone <=> 2-Polyprenyl-3-methyl-6-methoxy-1,4-benzoquinone. 2-Polyprenyl-6-methoxy-1,4-benzoquinone + S-Adenosyl-L-methionine <=> 2-Polyprenyl-3-methyl-6-methoxy-1,4-benzoquinone + S-Adenosyl-L-homocysteine (R08774). Catalysed by demethylmenaquinone methyltransferase / 2-methoxy-6-polyprenyl-1,4-benzoquinol methylase: B1sIIB91_00350.
* L-Alanine <=> D-Alanine (R00401, EC 5.1.1.1). Catalysed by alanine racemase: B1sIIB91_00735.
* Thymine <=> Thymidine. Thymidine + Orthophosphate <=> Thymine + 2-Deoxy-D-ribose 1-phosphate (R01570, EC 2.4.2.4). Catalysed by thymidine phosphorylase: B1sIIB91_00895.
* Thymidine <=> dTMP. ATP + Thymidine <=> ADP + dTMP (R01567, EC 2.7.1.21). Catalysed by thymidine kinase: B1sIIB91_02940.
* 3-Oxopimeloyl-CoA <=> Glutaryl-CoA. 3-Oxopimeloyl-CoA + CoA <=> Glutaryl-CoA + Acetyl-CoA (R05586, EC 2.3.1.16). Catalysed by acetyl-CoA acyltransferase: B1sIIB91_02295.
* D-Tagatose 6-phosphate <=> D-Tagatose 1,6-bisphosphate. D-Tagatose 6-phosphate + ATP <=> D-Tagatose 1,6-bisphosphate + ADP (R03236, EC 2.7.1.11). Catalysed by 6-phosphofructokinase 2: B1sIIB91_02110.
* D-Tagatose 6-phosphate <=> D-Tagatose 1,6-bisphosphate. CTP + D-Tagatose 6-phosphate <=> CDP + D-Tagatose 1,6-bisphosphate (R03237, EC 2.7.1.11). Catalysed by 6-phosphofructokinase 2: B1sIIB91_02110.
* D-Tagatose 6-phosphate <=> D-Tagatose 1,6-bisphosphate. UTP + D-Tagatose 6-phosphate <=> UDP + D-Tagatose 1,6-bisphosphate (R03238, EC 2.7.1.11). Catalysed by 6-phosphofructokinase 2: B1sIIB91_02110.
* D-Tagatose 6-phosphate <=> D-Tagatose 1,6-bisphosphate. ITP + D-Tagatose 6-phosphate <=> IDP + D-Tagatose 1,6-bisphosphate (R03239, EC 2.7.1.11). Catalysed by 6-phosphofructokinase 2: B1sIIB91_02110.
* Glycerone <=> Glycerone phosphate. Phosphoenolpyruvate + Glycerone <=> Pyruvate + Glycerone phosphate (R01012, EC 2.7.1.121). Catalysed by phosphoenolpyruvate---glycerone phosphotransferase subunit DhaK: B1sIIB91_01875.
* D-Glucose 6-phosphate <=> D-Fructose 6-phosphate (R00771, EC 5.3.1.9). Catalysed by glucose-6-phosphate isomerase: B1sIIB91_03280.
* Cys-Gly <=> Glycine + L-Cysteine. Cys-Gly + H2O <=> L-Cysteine + Glycine (R00899, EC 3.4.11.1, 3.4.11.2). Catalysed by leucyl aminopeptidase: B1sIIB91_00985; aminopeptidase N: B1sIIB91_04370.
* R-S-Cysteinylglycine <=> S-Substituted L-cysteine. R-S-Cysteinylglycine + H2O <=> S-Substituted L-cysteine + Glycine (R04951, EC 3.4.11.1, 3.4.11.2). Catalysed by leucyl aminopeptidase: B1sIIB91_00985; aminopeptidase N: B1sIIB91_04370.
* Deoxyuridine <=> dUMP. ATP + Deoxyuridine <=> ADP + dUMP (R02099, EC 2.7.1.21). Catalysed by thymidine kinase: B1sIIB91_02940.
* Deoxyuridine <=> Uracil. Deoxyuridine + Orthophosphate <=> Uracil + 2-Deoxy-D-ribose 1-phosphate (R02484, EC 2.4.2.4). Catalysed by thymidine phosphorylase: B1sIIB91_00895.
* beta-D-Fructose 6-phosphate <=> alpha-D-Glucose 6-phosphate. alpha-D-Glucose 6-phosphate <=> beta-D-Fructose 6-phosphate (R02740, EC 5.3.1.9). Catalysed by glucose-6-phosphate isomerase: B1sIIB91_03280.
* 2-Deoxy-D-ribose 5-phosphate <=> D-Glyceraldehyde 3-phosphate. 2-Deoxy-D-ribose 5-phosphate <=> D-Glyceraldehyde 3-phosphate + Acetaldehyde (R01066, EC 4.1.2.4). Catalysed by deoxyribose-phosphate aldolase: B1sIIB91_00915.
* L-Selenomethionine <=> Selenomethionyl-tRNA(Met). ATP + L-Selenomethionine + tRNA(Met) <=> AMP + Diphosphate + Selenomethionyl-tRNA(Met) (R04773, EC 6.1.1.10). Catalysed by methionyl-tRNA synthetase: B1sIIB91_05115.
* 1D-chiro-Inositol <=> 1-Keto-D-chiro-inositol. 1D-chiro-Inositol + NAD+ <=> 1-Keto-D-chiro-inositol + NADH + H+ (R09951, EC 1.1.1.369). Catalysed by myo-inositol 2-dehydrogenase / D-chiro-inositol 1-dehydrogenase: B1sIIB91_01405.

[Other genes on the map]
* B1sIIB91_04595: F-type H+-transporting ATPase subunit delta [K02113]

[Modules complete in this genome]
* NADH:quinone oxidoreductase, prokaryotes (M00144)
* Citrate cycle, first carbon oxidation, oxaloacetate => 2-oxoglutarate (M00010)
* Glycolysis, core module involving three-carbon compounds (M00002)
* Glycolysis (Embden-Meyerhof pathway), glucose => pyruvate (M00001)
* Proline biosynthesis, glutamate => proline (M00015)
* Coenzyme A biosynthesis, pantothenate => CoA (M00120)
* F-type ATPase, prokaryotes and chloroplasts (M00157)
* Leucine biosynthesis, 2-oxoisovalerate => 2-oxoisocaproate (M00432)
* Lipoic acid biosynthesis, plants and bacteria, octanoyl-ACP => dihydrolipoyl-E2/H (M00881)
* GDP-Man biosynthesis, Fru-6P => GDP-Man (M01000)
